Fatty acid elongation (odd-chain) in Homo sapiens
Subsystem of blankName (saracardoso/Metabolic_Models), a genome-scale metabolic model of Homo sapiens. It holds 12 reactions and 15 genes.

1. MAR02259, EC 2.3.1.199
   H+ + heptadecanoyl-CoA + malonyl-CoA => 3-oxononadecanoyl-CoA + CO2 + CoA  (cytosol)
   Genes: ELOVL5 or ELOVL1 or ELOVL4 or ELOVL3 or ELOVL7 or ELOVL6 or ELOVL2
   Evidence: PMID 10479480

2. MAR02260, EC 1.1.1.330
   3-oxononadecanoyl-CoA + H+ + NADPH => 3-hydroxynonadecanoyl-CoA + NADP+  (cytosol)
   Genes: HSD17B12
   Evidence: PMID 10479480

3. MAR02261, EC 4.2.1.134
   3-hydroxynonadecanoyl-CoA => (2E)-nonadecenoyl-CoA + H2O  (cytosol)
   Genes: HACD3 or HIGD2A or HACD1 or HACD4 or HACD2
   Evidence: PMID 10479480

4. MAR02262, EC 1.3.1.93
   (2E)-nonadecenoyl-CoA + H+ + NADPH => NADP+ + nonadecanoyl-CoA  (cytosol)
   Genes: TECR or TECRL
   Evidence: PMID 10479480

5. MAR02263, EC 2.3.1.199
   H+ + malonyl-CoA + nonadecanoyl-CoA => 3-oxoheneicosanoyl-CoA + CO2 + CoA  (cytosol)
   Genes: ELOVL5 or ELOVL1 or ELOVL4 or ELOVL3 or ELOVL7 or ELOVL6 or ELOVL2
   Evidence: PMID 10479480

6. MAR02264, EC 1.1.1.330
   3-oxoheneicosanoyl-CoA + H+ + NADPH => 3-hydroxyheneicosanoyl-CoA + NADP+  (cytosol)
   Genes: HSD17B12
   Evidence: PMID 10479480

7. MAR02265, EC 4.2.1.134
   3-hydroxyheneicosanoyl-CoA => (2E)-heneicosenoyl-CoA + H2O  (cytosol)
   Genes: HACD3 or HIGD2A or HACD1 or HACD4 or HACD2
   Evidence: PMID 10479480

8. MAR02266, EC 1.3.1.93
   (2E)-heneicosenoyl-CoA + H+ + NADPH => heneicosanoyl-CoA + NADP+  (cytosol)
   Genes: TECR or TECRL
   Evidence: PMID 10479480

9. MAR02267, EC 2.3.1.199
   H+ + heneicosanoyl-CoA + malonyl-CoA => 3-oxotricosanoyl-CoA + CO2 + CoA  (cytosol)
   Genes: ELOVL5 or ELOVL1 or ELOVL4 or ELOVL3 or ELOVL7 or ELOVL6 or ELOVL2
   Evidence: PMID 10479480

10. MAR02268, EC 1.1.1.330
   3-oxotricosanoyl-CoA + H+ + NADPH => 3-hydroxytricosanoyl-CoA + NADP+  (cytosol)
   Genes: HSD17B12
   Evidence: PMID 10479480

11. MAR02269, EC 4.2.1.134
   3-hydroxytricosanoyl-CoA => (2E)-tricosenoyl-CoA + H2O  (cytosol)
   Genes: HACD3 or HIGD2A or HACD1 or HACD4 or HACD2
   Evidence: PMID 10479480

12. MAR02270, EC 1.3.1.93
   (2E)-tricosenoyl-CoA + H+ + NADPH => NADP+ + tricosanoyl-CoA  (cytosol)
   Genes: TECR
   Evidence: PMID 10479480